One subsystem of SRR9220513.asm1 (Gibbons-Lab/2021_microbiome_course_data), a genome-scale metabolic model of an organism or community that the file does not name: 12 reactions and 17 genes.
The model file names no subsystems; reactions are grouped by the subsystem or pathway that their identifiers have in BiGG, VMH, KEGG or MetaCyc, so a group may be only a fragment of its pathway.

1. L-arginine transport via ABC system, EC 3.6.3.21
   L-Arginine [extracellular space] + ATP [cytosol] + H2O [cytosol] -> ADP [cytosol] + L-Arginine [cytosol] + H+ [cytosol] + Phosphate [cytosol]
   Genes: k141_119_34 or k141_119_35 or k141_120_14 or k141_178_23 or k141_178_24 or (k141_119_34 and k141_119_35 and k141_119_36) or (k141_119_35 and k141_120_14 and k141_178_25)

2. L-asparagine transport via ABC system
   L-Asparagine [extracellular space] + ATP [cytosol] + H2O [cytosol] -> ADP [cytosol] + L-Asparagine [cytosol] + H+ [cytosol] + Phosphate [cytosol]
   Genes: k141_119_34 or k141_119_35 or k141_120_14 or k141_178_23 or k141_178_24

3. Glycine transport via ABC system
   ATP [cytosol] + Glycine [extracellular space] + H2O [cytosol] -> ADP [cytosol] + Glycine [cytosol] + H+ [cytosol] + Phosphate [cytosol]
   Genes: k141_119_34 or k141_119_35 or k141_120_14 or k141_178_23 or k141_178_24

4. L-lysine transport via ABC system, EC 3.6.3.21
   ATP [cytosol] + H2O [cytosol] + L-Lysine [extracellular space] -> ADP [cytosol] + H+ [cytosol] + L-Lysine [cytosol] + Phosphate [cytosol]
   Genes: k141_119_34 or k141_119_35 or k141_120_14 or k141_178_23 or k141_178_24 or k141_178_25

5. NAabc
   ATP [cytosol] + H2O [cytosol] + Sodium [extracellular space] -> ADP [cytosol] + H+ [cytosol] + Sodium [cytosol] + Phosphate [cytosol]
   Genes: k141_14_8 or k141_7_11

6. NO3abc
   ATP [cytosol] + H2O [cytosol] + Nitrate [extracellular space] -> ADP [cytosol] + H+ [cytosol] + Nitrate [cytosol] + Phosphate [cytosol]
   Genes: k141_31_13 or (k141_31_13 and k141_31_14 and k141_31_15)

7. PHEabc
   ATP [cytosol] + H2O [cytosol] + L-Phenylalanine [extracellular space] -> ADP [cytosol] + H+ [cytosol] + L-Phenylalanine [cytosol] + Phosphate [cytosol]
   Genes: k141_119_34 or k141_119_35 or k141_120_14 or k141_178_23 or k141_178_24

8. Raffinose transport via ABC system (import)
   ATP [cytosol] + H2O [cytosol] + Raffinose [extracellular space] -> ADP [cytosol] + H+ [cytosol] + Phosphate [cytosol] + Raffinose [cytosol]
   Genes: k141_31_20

9. L-serine transport via ABC system
   ATP [cytosol] + H2O [cytosol] + L-Serine [extracellular space] -> ADP [cytosol] + H+ [cytosol] + Phosphate [cytosol] + L-Serine [cytosol]
   Genes: k141_119_34 or k141_119_35 or k141_120_14 or k141_178_23 or k141_178_24

10. L-threonine transport via ABC system
   ATP [cytosol] + H2O [cytosol] + L-Threonine [extracellular space] -> ADP [cytosol] + H+ [cytosol] + Phosphate [cytosol] + L-Threonine [cytosol]
   Genes: k141_119_34 or k141_119_35 or k141_120_14 or k141_178_23 or k141_178_24 or (k141_130_4 and k141_130_5 and k141_130_6 and k141_130_7)

11. TRPabc
   ATP [cytosol] + H2O [cytosol] + L-Tryptophan [extracellular space] -> ADP [cytosol] + H+ [cytosol] + Phosphate [cytosol] + L-Tryptophan [cytosol]
   Genes: k141_119_34 or k141_119_35 or k141_120_14 or k141_178_23 or k141_178_24

12. TYRabc
   ATP [cytosol] + H2O [cytosol] + L-Tyrosine [extracellular space] -> ADP [cytosol] + H+ [cytosol] + Phosphate [cytosol] + L-Tyrosine [cytosol]
   Genes: k141_119_34 or k141_119_35 or k141_120_14 or k141_178_23 or k141_178_24

Subsystem: ATP-driven transport